Novobiocin biosynthesis in Listeria monocytogenes SLCC2372
Subsystem of Path2Models BMID000000142581, a genome-scale metabolic model of Listeria monocytogenes SLCC2372. It holds 2 reactions and 3 genes.
The model assigns no subsystems; reactions are grouped by the KEGG pathway of their KEGG reaction, so a group may be only a fragment of its pathway. Arrows are two-way because the pipeline did not curate directions.

reaction | equation | compartment | EC | gene rule | PMID
L-tyrosine:2-oxoglutarate aminotransferase | 2-oxoglutarate + L-tyrosine zwitterion ⇌ 3-(4-hydroxyphenyl)pyruvate + L-glutamate | intracellular | 2.6.1.1, 2.6.1.5, 2.6.1.57, 2.6.1.9 | LMOSLCC2372_1963 or LMOSLCC2372_1991 | -
Prephenate:NAD+ oxidoreductase(decarboxylating) | prephenate + NAD(+) ⇌ NADH(2-) + CO(2) + 3-(4-hydroxyphenyl)pyruvate | intracellular | 1.3.1.12, 1.3.1.43, 1.3.1.52 | LMOSLCC2372_1990 | -